Citrate cycle (TCA cycle) in Streptococcus pneumoniae SPN034156
Subsystem of Path2Models BMID000000142598, a genome-scale metabolic model of Streptococcus pneumoniae SPN034156. It holds 12 reactions and 9 genes.
The model assigns no subsystems; reactions are grouped by the KEGG pathway of their KEGG reaction, so a group may be only a fragment of its pathway. Arrows are two-way because the pipeline did not curate directions.

reaction | equation | compartment | EC | gene rule | PMID
pyruvate:thiamin diphosphate acetaldehydetransferase (decarboxylating) | H(+) + H(+) + pyruvate + Thiamine diphosphate <=> CO(2) + 2-Hydroxyethyl-ThPP | intracellular | 1.2.4.1, 2.2.1.6, 4.1.1.1 | SPN034156_01350 or SPN034156_01360 or SPN034156_14830 or SPN034156_14840 or SPN034156_01330 or SPN034156_01340 | -
R03270 | H(+) + [Dihydrolipoyllysine-residue acetyltransferase] S-acetyldihydrolipoyllysine + Thiamine diphosphate <=> 2-Hydroxyethyl-ThPP + Enzyme N6-(lipoyl)lysine | intracellular | 1.2.4.1 | SPN034156_01350 or SPN034156_01360 or SPN034156_01330 or SPN034156_01340 | -
enzyme N6-(dihydrolipoyl)lysine:NAD+ oxidoreductase | H(+) + NADH(2-) + Enzyme N6-(lipoyl)lysine <=> dihydrolipoylprotein + NAD(+) | intracellular | 1.8.1.4 | SPN034156_01330 or SPN034156_01340 or SPN034156_01350 or SPN034156_01360 | -
acetyl-CoA:enzyme N6-(dihydrolipoyl)lysine S-acetyltransferase | dihydrolipoylprotein + acetyl-CoA(4-) <=> CoA + [Dihydrolipoyllysine-residue acetyltransferase] S-acetyldihydrolipoyllysine | intracellular | 2.3.1.12 | SPN034156_01340 or SPN034156_01330 or SPN034156_01350 or SPN034156_01360 | -
succinyl-CoA:enzyme N6-(dihydrolipoyl)lysine S-succinyltransferase | dihydrolipoylprotein + succinyl-CoA(5-) <=> CoA + [Dihydrolipoyllysine-residue succinyltransferase] S-succinyldihydrolipoyllysine | intracellular | 2.3.1.61 | SPN034156_01330 | -
R03316 | [Dihydrolipoyllysine-residue succinyltransferase] S-succinyldihydrolipoyllysine + Thiamine diphosphate <=> 3-Carboxy-1-hydroxypropyl-ThPP + Enzyme N6-(lipoyl)lysine | intracellular | 1.2.4.2 | SPN034156_01330 | -
R00621 | 2 H(+) + 2-oxoglutarate + Thiamine diphosphate <=> CO(2) + 3-Carboxy-1-hydroxypropyl-ThPP | intracellular | 1.2.4.2 | SPN034156_01330 | -
pyruvate:ferredoxin 2-oxidoreductase (CoA-acetylating) | H(+) + CO(2) + reduced ferredoxin + acetyl-CoA(4-) <=> CoA + oxidized ferredoxin + pyruvate | intracellular | 1.2.7.-, 1.2.7.1 | SPN034156_01330 or SPN034156_01340 or SPN034156_01350 or SPN034156_01360 or SPN034156_13290 or SPN034156_14960 | -
2-oxoglutarate:ferredoxin oxidoreductase (decarboxylating) | 2 H(+) + CO(2) + 2 reduced ferredoxin + succinyl-CoA(5-) <=> CoA + 2 oxidized ferredoxin + 2-oxoglutarate | intracellular | 1.2.7.3 | SPN034156_01330 | -
ATP:oxaloacetate carboxy-lyase (transphosphorylating;phosphoenolpyruvate-forming) | CO(2) + ADP + phosphoenolpyruvate <=> ATP + oxaloacetate | intracellular | 4.1.1.49 | SPN034156_00670 | -
GTP:oxaloacetate carboxy-lyase (adding GTP;phosphoenolpyruvate-forming) | H(+) + oxaloacetate + GTP <=> CO(2) + GDP(2-) + phosphoenolpyruvate | intracellular | 4.1.1.32 | SPN034156_00670 | -
ITP:oxaloacetate carboxy-lyase (adding ITP; phosphoenolpyruvate-forming) | H(+) + CO(2) + phosphoenolpyruvate + IDP <=> ITP(3-) + oxaloacetate | intracellular | 4.1.1.32, 4.1.1.49 | SPN034156_00670 | -

Genes: SPN034156_01350, SPN034156_01360, SPN034156_14830, SPN034156_14840, SPN034156_01330, SPN034156_01340, SPN034156_13290, SPN034156_14960, SPN034156_00670